Pathway: Carbon metabolism - Sulfurisphaera tokodaii
KEGG pathway sto01200
Organism: Sulfurisphaera tokodaii (Prokaryotes > Archaea > Thermoproteota > Sulfurisphaera)
Genes are placed on KEGG's reference pathway by orthology. The organism may not use every step.
Class: Pathway map

Carbon metabolism is the most basic aspect of life. This map presents an overall view of central carbon metabolism, where the number of carbons is shown for each compound denoted by a circle, excluding a cofactor (CoA, CoM, THF, or THMPT) that is replaced by an asterisk. The map contains carbon utilization pathways of glycolysis (map00010), pentose phosphate pathway (map00030), and citrate cycle (map00020), and six known carbon fixation pathways (map00710 and map00720) as well as some pathways of methane metabolism (map00680). The six carbon fixation pathways are: (1) reductive pentose phosphate cycle (Calvin cycle) in plants and cyanobacteria that perform oxygenic photosynthesis, (2) reductive citrate cycle in photosynthetic green sulfur bacteria and some chemolithoautotrophs, (3) 3-hydroxypropionate bi-cycle in photosynthetic green nonsulfur bacteria, two variants of 4-hydroxybutyrate pathways in Crenarchaeota called (4) hydroxypropionate-hydroxybutyrate cycle and (5) dicarboxylate-hydroxybutyrate cycle, and (6) reductive acetyl-CoA pathway in methanogenic bacteria.

Hydroxypropionate-hydroxybutylate cycle (module M00375, complete in this genome):
Step 1: Acetyl-CoA => Malonyl-CoA. ATP + Acetyl-CoA + HCO3- <=> ADP + Orthophosphate + Malonyl-CoA (R00742, EC 6.4.1.2). Catalysed by acetyl-CoA/propionyl-CoA carboxylase: accC (STK_05930); acetyl-CoA/propionyl-CoA carboxylase: pccB (STK_05910); biotin carboxyl carrier protein: accB (STK_05920).
Step 2: Malonyl-CoA => 3-Oxopropanoate. 3-Oxopropanoate + CoA + NADP+ <=> Malonyl-CoA + NADPH + H+ (R00740, EC 1.2.1.75). Catalysed by malonyl-CoA/succinyl-CoA reductase (NADPH): mcr_scr (STK_21710).
Step 3: 3-Oxopropanoate => 3-Hydroxypropanoate. 3-Hydroxypropanoate + NADP+ <=> 3-Oxopropanoate + NADPH + H+ (R09289, EC 1.1.1.298). Catalysed by 3-hydroxypropionate dehydrogenase (NADP+): STK_15070.
Step 4: 3-Hydroxypropanoate => 3-Hydroxypropionyl-CoA. 3-Hydroxypropionyl-CoA + Diphosphate + AMP <=> 3-Hydroxypropanoate + CoA + ATP (R09286, EC 6.2.1.36). Catalysed by 3-hydroxypropionyl-coenzyme A synthetase: STK_07830.
Step 5: 3-Hydroxypropionyl-CoA => Propenoyl-CoA. 3-Hydroxypropionyl-CoA <=> Propenoyl-CoA + H2O (R03045, EC 4.2.1.116). Catalysed by 3-hydroxypropionyl-coenzyme A dehydratase: STK_15160.
Step 6: Propenoyl-CoA => Propanoyl-CoA. Propanoyl-CoA + NADP+ <=> Propenoyl-CoA + NADPH + H+ (R00919, EC 1.3.1.84). Catalysed by acryloyl-coenzyme A reductase: STK_04800.
Step 7: Propanoyl-CoA => (S)-Methylmalonyl-CoA. ATP + Propanoyl-CoA + HCO3- <=> ADP + Orthophosphate + (S)-Methylmalonyl-CoA (R01859, EC 6.4.1.3). Catalysed by acetyl-CoA/propionyl-CoA carboxylase: accC; acetyl-CoA/propionyl-CoA carboxylase: pccB; biotin carboxyl carrier protein: accB.
Step 8: (S)-Methylmalonyl-CoA => (R)-Methylmalonyl-CoA. (R)-Methylmalonyl-CoA <=> (S)-Methylmalonyl-CoA (R02765, EC 5.1.99.1). Catalysed by methylmalonyl-CoA/ethylmalonyl-CoA epimerase: STK_05540.
Step 9: (R)-Methylmalonyl-CoA <=> Succinyl-CoA (R00833, EC 5.4.99.2). Catalysed by methylmalonyl-CoA mutase, N-terminal domain: STK_05520; methylmalonyl-CoA mutase, C-terminal domain: STK_20960.
Step 10: Succinyl-CoA => Succinate semialdehyde. Succinyl-CoA + NADPH + H+ <=> Succinate semialdehyde + NADP+ + CoA (R09280, EC 1.2.1.76). Catalysed by malonyl-CoA/succinyl-CoA reductase (NADPH): mcr_scr; succinyl-CoA reductase: STK_00640.
Step 11: Succinate semialdehyde <=> 4-Hydroxybutanoic acid. 4-Hydroxybutanoic acid + NADP+ <=> Succinate semialdehyde + H+ + NADPH (R09281, EC 1.1.1.-). Catalysed by succinate semialdehyde reductase (NADPH): ssr (STK_20560).
Step 12: 4-Hydroxybutanoic acid => 4-Hydroxybutyryl-CoA. 4-Hydroxybutanoic acid + ATP + CoA <=> 4-Hydroxybutyryl-CoA + AMP + Diphosphate (R09279, EC 6.2.1.40). Catalysed by 4-hydroxybutyrate---CoA ligase (AMP-forming): STK_20950.
Step 13: 4-Hydroxybutyryl-CoA <=> Crotonoyl-CoA. 4-Hydroxybutyryl-CoA <=> Crotonoyl-CoA + H2O (R10782, EC 4.2.1.120). Catalysed by 4-hydroxybutyryl-CoA dehydratase / vinylacetyl-CoA-Delta-isomerase: STK_00630, STK_16590.
Step 14: Crotonoyl-CoA <=> (S)-3-Hydroxybutanoyl-CoA. (S)-3-Hydroxybutanoyl-CoA <=> Crotonoyl-CoA + H2O (R03026, EC 4.2.1.17). Catalysed by enoyl-CoA hydratase / 3-hydroxyacyl-CoA dehydrogenase: STK_00690, STK_20940.
Step 15: (S)-3-Hydroxybutanoyl-CoA <=> Acetoacetyl-CoA. (S)-3-Hydroxybutanoyl-CoA + NAD+ <=> Acetoacetyl-CoA + NADH + H+ (R01975, EC 1.1.1.35). Catalysed by enoyl-CoA hydratase / 3-hydroxyacyl-CoA dehydrogenase: STK_00690, STK_20940.
Step 16: Acetoacetyl-CoA <=> Acetyl-CoA. 2 Acetyl-CoA <=> CoA + Acetoacetyl-CoA (R00238, EC 2.3.1.9). Catalysed by acetyl-CoA C-acetyltransferase: STK_00790, STK_00960, STK_05140, STK_13500, STK_17990, STK_18000, STK_24180.

Citrate cycle (TCA cycle, Krebs cycle) (module M00009, complete in this genome):
Step 1: Acetyl-CoA + Oxaloacetate <=> Citrate. Citrate + CoA <=> Acetyl-CoA + H2O + Oxaloacetate (R00351, EC 2.3.3.1, 2.3.3.5). Catalysed by citrate synthase: gltA (STK_05870), gltA (STK_18050).
Step 2: Citrate => Isocitrate. Citrate <=> cis-Aconitate + H2O (R01325, EC 4.2.1.3). Catalysed by aconitate hydratase: citB (STK_08330). Then: Isocitrate <=> cis-Aconitate + H2O (R01900, EC 4.2.1.3). Catalysed by aconitate hydratase: citB. Alternatively: Citrate <=> Isocitrate (R01324, EC 4.2.1.3). Catalysed by aconitate hydratase: citB.
Step 3: Isocitrate => 2-Oxoglutarate. Isocitrate + NADP+ <=> Oxalosuccinate + NADPH + H+ (R01899, EC 1.1.1.42). Catalysed by isocitrate dehydrogenase: idh (STK_21660). Then: Oxalosuccinate <=> 2-Oxoglutarate + CO2 (R00268, EC 1.1.1.42). Catalysed by isocitrate dehydrogenase: idh. Alternatively: Isocitrate + NADP+ <=> 2-Oxoglutarate + CO2 + NADPH + H+ (R00267, EC 1.1.1.42). Catalysed by isocitrate dehydrogenase: idh.
Step 4: 2-Oxoglutarate + Enzyme N6-(lipoyl)lysine => [Dihydrolipoyllysine-residue succinyltransferase] S-succinyldihydrolipoyllysine. Reaction R00621 then R03316 or R01700. No gene is listed for this step.
Step 5: [Dihydrolipoyllysine-residue succinyltransferase] S-succinyldihydrolipoyllysine => Succinyl-CoA + Enzyme N6-(dihydrolipoyl)lysine. Reaction R02570. No gene is listed for this step.
Step 6: Enzyme N6-(dihydrolipoyl)lysine => Enzyme N6-(lipoyl)lysine. Enzyme N6-(dihydrolipoyl)lysine + NAD+ <=> Enzyme N6-(lipoyl)lysine + NADH + H+ (R07618, EC 1.8.1.4). Catalysed by dihydrolipoyl dehydrogenase: lpdA (STK_06870), lpdA (STK_14870), lpdA (STK_18650), lpdA (STK_18790).
* Alternative to steps 4-5: 2-Oxoglutarate <=> Succinyl-CoA. 2 Reduced ferredoxin + Succinyl-CoA + CO2 + 2 H+ <=> 2 Oxidized ferredoxin + 2-Oxoglutarate + CoA (R01197, EC 1.2.7.11, 1.2.7.3). Catalysed by 2-oxoglutarate/2-oxoacid ferredoxin oxidoreductase subunit alpha: STK_23000, STK_24350; 2-oxoglutarate/2-oxoacid ferredoxin oxidoreductase subunit beta: STK_22980, STK_24330.
Step 7: Succinyl-CoA <=> Succinate. ATP + Succinate + CoA <=> ADP + Orthophosphate + Succinyl-CoA (R00405, EC 6.2.1.5). Catalysed by succinyl-CoA synthetase alpha subunit: sucD (STK_09620); succinyl-CoA synthetase beta subunit: sucC (STK_09630).
Step 8: Succinate <=> Fumarate. Quinone + Succinate <=> Hydroquinone + Fumarate (R02164, EC 1.3.5.1). Catalysed by succinate dehydrogenase flavoprotein subunit: sdhA (STK_04970); succinate dehydrogenase iron-sulfur subunit: shdB (STK_04980); succinate dehydrogenase cytochrome b subunit: sdhC (STK_04990); succinate dehydrogenase subunit D: sdhD (STK_05000).
Step 9: Fumarate <=> (S)-Malate. (S)-Malate <=> Fumarate + H2O (R01082, EC 4.2.1.2). Catalysed by fumarate hydratase, class II: fumC (STK_20230).
Step 10: (S)-Malate <=> Oxaloacetate. (S)-Malate + NAD+ <=> Oxaloacetate + NADH + H+ (R00342, EC 1.1.1.37). Catalysed by malate dehydrogenase: mdh (STK_18110).

Glycolysis, core module involving three-carbon compounds (module M00002, complete in this genome):
Step 1: Glycerone phosphate <=> D-Glyceraldehyde 3-phosphate. D-Glyceraldehyde 3-phosphate <=> Glycerone phosphate (R01015, EC 5.3.1.1). Catalysed by triosephosphate isomerase (TIM): tpiA (STK_20300).
Step 2: D-Glyceraldehyde 3-phosphate <=> 3-Phospho-D-glyceroyl phosphate. D-Glyceraldehyde 3-phosphate + Orthophosphate + NAD+ <=> 3-Phospho-D-glyceroyl phosphate + NADH + H+ (R01061, EC 1.2.1.59). Catalysed by glyceraldehyde-3-phosphate dehydrogenase (NAD(P)+) (phosphorylating): gap (STK_13560). Alternatively: D-Glyceraldehyde 3-phosphate + Orthophosphate + NADP+ <=> 3-Phospho-D-glyceroyl phosphate + NADPH + H+ (R01063, EC 1.2.1.59). Catalysed by glyceraldehyde-3-phosphate dehydrogenase (NAD(P)+) (phosphorylating): gap.
Step 3: 3-Phospho-D-glyceroyl phosphate <=> 3-Phospho-D-glycerate. ATP + 3-Phospho-D-glycerate <=> ADP + 3-Phospho-D-glyceroyl phosphate (R01512, EC 2.7.2.3). Catalysed by phosphoglycerate kinase: pgk (STK_13570).
Step 4: 3-Phospho-D-glycerate <=> 2-Phospho-D-glycerate. 2-Phospho-D-glycerate <=> 3-Phospho-D-glycerate (R01518, EC 5.4.2.11, 5.4.2.12). Catalysed by 2,3-bisphosphoglycerate-dependent phosphoglycerate mutase: STK_21200; 2,3-bisphosphoglycerate-independent phosphoglycerate mutase: apgM (STK_03770).
Step 5: 2-Phospho-D-glycerate <=> Phosphoenolpyruvate. 2-Phospho-D-glycerate <=> Phosphoenolpyruvate + H2O (R00658, EC 4.2.1.11). Catalysed by enolase 1/2/3: eno (STK_12120).
Step 6: Phosphoenolpyruvate => Pyruvate. ATP + Pyruvate <=> ADP + Phosphoenolpyruvate (R00200, EC 2.7.1.40). Catalysed by pyruvate kinase: pyk (STK_16170).

Semi-phosphorylative Entner-Doudoroff pathway, gluconate/galactonate => glycerate-3P (module M00633, complete in this genome):
Step 1: D-Gluconic acid => 2-Dehydro-3-deoxy-D-gluconate. D-Gluconic acid <=> 2-Dehydro-3-deoxy-D-gluconate + H2O (R01538, EC 4.2.1.140). Catalysed by gluconate/galactonate dehydratase: gnaD (STK_23660), gnaD (STK_25720).
Step 2: 2-Dehydro-3-deoxy-D-gluconate => 2-Dehydro-3-deoxy-6-phospho-D-gluconate. ATP + 2-Dehydro-3-deoxy-D-gluconate <=> ADP + 2-Dehydro-3-deoxy-6-phospho-D-gluconate (R01541, EC 2.7.1.178). Catalysed by 2-dehydro-3-deoxyglucono/galactono-kinase: kdgK (STK_24780).
Step 3: 2-Dehydro-3-deoxy-6-phospho-D-gluconate <=> D-Glyceraldehyde 3-phosphate + Pyruvate (R05605, EC 4.1.2.55). Catalysed by 2-dehydro-3-deoxy-phosphogluconate/2-dehydro-3-deoxy-6-phosphogalactonate aldolase: kdgA (STK_24790).
Step 4: New starting compound: D-Galactonate => 2-Dehydro-3-deoxy-D-galactonate. D-Galactonate <=> 2-Dehydro-3-deoxy-D-galactonate + H2O (R03033, EC 4.2.1.140). Catalysed by gluconate/galactonate dehydratase: gnaD.
Step 5: 2-Dehydro-3-deoxy-D-galactonate => 2-Dehydro-3-deoxy-6-phospho-D-galactonate. ATP + 2-Dehydro-3-deoxy-D-galactonate <=> ADP + 2-Dehydro-3-deoxy-6-phospho-D-galactonate (R03387, EC 2.7.1.178). Catalysed by 2-dehydro-3-deoxyglucono/galactono-kinase: kdgK.
Step 6: 2-Dehydro-3-deoxy-6-phospho-D-galactonate => D-Glyceraldehyde 3-phosphate. 2-Dehydro-3-deoxy-6-phospho-D-galactonate <=> Pyruvate + D-Glyceraldehyde 3-phosphate (R01064, EC 4.1.2.55). Catalysed by 2-dehydro-3-deoxy-phosphogluconate/2-dehydro-3-deoxy-6-phosphogalactonate aldolase: kdgA.
Step 7: D-Glyceraldehyde 3-phosphate => 3-Phospho-D-glycerate. D-Glyceraldehyde 3-phosphate + NADP+ + H2O <=> 3-Phospho-D-glycerate + NADPH + H+ (R01058, EC 1.2.1.90). Catalysed by glyceraldehyde-3-phosphate dehydrogenase [NAD(P)+]: gapN (STK_24770). Alternatively: D-Glyceraldehyde 3-phosphate + NAD+ + H2O <=> 3-Phospho-D-glycerate + NADH + H+ (R10860, EC 1.2.1.90). Catalysed by glyceraldehyde-3-phosphate dehydrogenase [NAD(P)+]: gapN.

Methylcitrate cycle (module M00982, complete in this genome):
Step 1: Oxaloacetate + Propanoyl-CoA <=> 2-Methylcitrate. 2-Methylcitrate + CoA <=> Propanoyl-CoA + Oxaloacetate + H2O (R00931, EC 2.3.3.5). Catalysed by 2-methylcitrate synthase: gltA.
Step 2: 2-Methylcitrate => 2-Methyl-trans-aconitate. Reaction R11263. No gene is listed for this step.
Step 3: 2-Methyl-trans-aconitate => (Z)-But-2-ene-1,2,3-tricarboxylate. Reaction R11264. No gene is listed for this step.
* Alternative to steps 2-3: 2-Methylcitrate => (Z)-But-2-ene-1,2,3-tricarboxylate. 2-Methylcitrate <=> (Z)-But-2-ene-1,2,3-tricarboxylate + H2O (R04424, EC 4.2.1.79). Catalysed by 2-methylcitrate dehydratase: prpD (STK_18100).
Step 4: (Z)-But-2-ene-1,2,3-tricarboxylate <=> (2S,3R)-3-Hydroxybutane-1,2,3-tricarboxylate. (2S,3R)-3-Hydroxybutane-1,2,3-tricarboxylate <=> (Z)-But-2-ene-1,2,3-tricarboxylate + H2O (R04425, EC 4.2.1.99). Catalysed by aconitate hydratase A / 2-methylisocitrate dehydratase: citB.
Step 5: (2S,3R)-3-Hydroxybutane-1,2,3-tricarboxylate <=> Succinate. (2S,3R)-3-Hydroxybutane-1,2,3-tricarboxylate <=> Pyruvate + Succinate (R00409, EC 4.1.3.30). Catalysed by methylisocitrate lyase: prpB (STK_18080).
Step 6: Succinate <=> Fumarate. Reaction R02164 (sdhA, shdB, sdhC, sdhD), as in step 8 of module M00009.
Step 7: Fumarate <=> (S)-Malate. Reaction R01082 (fumC), as in step 9 of module M00009.
Step 8: (S)-Malate <=> Oxaloacetate. Reaction R00342 (mdh), as in step 10 of module M00009.

Glycine cleavage system (module M00621, complete in this genome):
Step 1: Glycine + Lipoylprotein <=> [Protein]-S8-aminomethyldihydrolipoyllysine + CO2 (R03425, EC 1.4.4.2). Catalysed by glycine cleavage system P protein (glycine dehydrogenase) subunit 1: gcvPA (STK_12070); glycine cleavage system P protein (glycine dehydrogenase) subunit 2: gcvPB (STK_12080).
Step 2: [Protein]-S8-aminomethyldihydrolipoyllysine + Tetrahydrofolate <=> Dihydrolipoylprotein + 5,10-Methylenetetrahydrofolate + Ammonia (R04125, EC 2.1.2.10). Catalysed by glycine cleavage system T protein (aminomethyltransferase): gcvT (STK_12060).
Step 3: Dihydrolipoylprotein => Lipoylprotein. Dihydrolipoylprotein + NAD+ <=> Lipoylprotein + NADH + H+ (R03815, EC 1.8.1.4). Catalysed by dihydrolipoyl dehydrogenase: lpdA.
Step 4: From the substrate of step 2: Glycine + Tetrahydrofolate => Ammonia + 5,10-Methylenetetrahydrofolate. Glycine + Tetrahydrofolate + NAD+ <=> 5,10-Methylenetetrahydrofolate + Ammonia + CO2 + NADH + H+ (R01221, EC 1.4.1.27). Catalysed by glycine cleavage system P protein (glycine dehydrogenase) subunit 1: gcvPA; glycine cleavage system P protein (glycine dehydrogenase) subunit 2: gcvPB; dihydrolipoyl dehydrogenase: lpdA; glycine cleavage system T protein (aminomethyltransferase): gcvT; glycine cleavage system H protein: gcvH (STK_12050), gcvH (STK_18940), gcvH (STK_18950).

Non-phosphorylative Entner-Doudoroff pathway, gluconate/galactonate => glycerate (module M00309, complete in this genome):
Step 1: D-Gluconic acid => 2-Dehydro-3-deoxy-D-gluconate. Reaction R01538 (gnaD), as in step 1 of module M00633.
Step 2: 2-Dehydro-3-deoxy-D-gluconate <=> D-Glyceraldehyde + Pyruvate (R08570, EC 4.1.2.55). Catalysed by 2-dehydro-3-deoxy-phosphogluconate/2-dehydro-3-deoxy-6-phosphogalactonate aldolase: kdgA.
Step 3: New starting compound: D-Galactonate => 2-Dehydro-3-deoxy-D-galactonate. Reaction R03033 (gnaD), as in step 4 of module M00633.
Step 4: 2-Dehydro-3-deoxy-D-galactonate => D-Glyceraldehyde + Pyruvate. 2-Dehydro-3-deoxy-D-galactonate <=> Pyruvate + D-Glyceraldehyde (R10616, EC 4.1.2.55). Catalysed by 2-dehydro-3-deoxy-phosphogluconate/2-dehydro-3-deoxy-6-phosphogalactonate aldolase: kdgA.
Step 5: D-Glyceraldehyde => D-Glycerate. D-Glyceraldehyde + H2O + Acceptor <=> D-Glycerate + Reduced acceptor (R10324, EC 1.2.99.8). Catalysed by glyceraldehyde dehydrogenase large subunit: STK_17810; glyceraldehyde dehydrogenase medium subunit: STK_17830; glyceraldehyde dehydrogenase small subunit: STK_17820.

Pentose phosphate pathway, archaea, fructose-6P => ribose-5P (module M00580, complete in this genome):
Step 1: D-Fructose 6-phosphate <=> D-arabino-Hex-3-ulose 6-phosphate. D-arabino-Hex-3-ulose 6-phosphate <=> D-Fructose 6-phosphate (R05339, EC 5.3.1.27). Catalysed by 6-phospho-3-hexuloisomerase: hxlB (STK_01980).
Step 2: D-arabino-Hex-3-ulose 6-phosphate <=> D-Ribulose 5-phosphate. D-Ribulose 5-phosphate + Formaldehyde <=> D-arabino-Hex-3-ulose 6-phosphate (R05338, EC 4.1.2.43). Catalysed by 3-hexulose-6-phosphate synthase: hxlA (STK_02380).
Step 3: D-Ribulose 5-phosphate <=> D-Ribose 5-phosphate. D-Ribose 5-phosphate <=> D-Ribulose 5-phosphate (R01056, EC 5.3.1.6). Catalysed by ribose 5-phosphate isomerase A: rpiA (STK_13020).

Dicarboxylate-hydroxybutyrate cycle (module M00374, partly present):
Step 1: Acetyl-CoA <=> Pyruvate. 2 Reduced ferredoxin + Acetyl-CoA + CO2 + 2 H+ <=> 2 Oxidized ferredoxin + Pyruvate + CoA (R01196, EC 1.2.7.1, 1.2.7.11). Catalysed by pyruvate ferredoxin oxidoreductase alpha subunit: STK_17880; pyruvate ferredoxin oxidoreductase beta subunit: STK_15330, STK_17870; pyruvate ferredoxin oxidoreductase delta subunit: STK_15315, STK_17884; pyruvate ferredoxin oxidoreductase gamma subunit: STK_15310, STK_17887; 2-oxoglutarate/2-oxoacid ferredoxin oxidoreductase subunit alpha: STK_23000, STK_24350; 2-oxoglutarate/2-oxoacid ferredoxin oxidoreductase subunit beta: STK_22980, STK_24330.
Step 2: Pyruvate => Phosphoenolpyruvate. ATP + Pyruvate + H2O <=> AMP + Phosphoenolpyruvate + Orthophosphate (R00199, EC 2.7.9.2). Catalysed by pyruvate, water dikinase: ppsA (STK_12350).
Step 3: Phosphoenolpyruvate => Oxaloacetate. Orthophosphate + Oxaloacetate <=> H2O + Phosphoenolpyruvate + CO2 (R00345, EC 4.1.1.31). Catalysed by phosphoenolpyruvate carboxylase: ppc (STK_21010).
Step 4: Oxaloacetate <=> (S)-Malate. Reaction R00342 (mdh), as in step 10 of module M00009.
Step 5: (S)-Malate <=> Fumarate. Reaction R01082 (fumC), as in step 9 of module M00009.
Step 6: Fumarate <=> Succinate. Reaction R02164 (sdhA, shdB, sdhC, sdhD), as in step 8 of module M00009.
Step 7: Succinate <=> Succinyl-CoA. Reaction R00405 (sucD, sucC), as in step 7 of module M00009.
Step 8: Succinyl-CoA => Succinate semialdehyde. Reaction R09280 (mcr_scr, STK_00640), as in step 10 of module M00375.
Step 9: Succinate semialdehyde <=> 4-Hydroxybutanoic acid. Reaction R09281 (ssr), as in step 11 of module M00375.
Step 10: 4-Hydroxybutanoic acid => 4-Hydroxybutyryl-CoA. Reaction R09279 (STK_20950), as in step 12 of module M00375.
Step 11: 4-Hydroxybutyryl-CoA <=> Crotonoyl-CoA. Reaction R10782 (STK_00630, STK_16590), as in step 13 of module M00375.
Step 12: Crotonoyl-CoA <=> (S)-3-Hydroxybutanoyl-CoA. Reaction R03026 (STK_00690, STK_20940), as in step 14 of module M00375.
Step 13: (S)-3-Hydroxybutanoyl-CoA <=> Acetoacetyl-CoA. Reaction R01975 (STK_00690, STK_20940), as in step 15 of module M00375.
Step 14: Acetoacetyl-CoA <=> Acetyl-CoA. Reaction R00238 (STK_00790, STK_00960, STK_05140, STK_13500, STK_17990, STK_18000, STK_24180), as in step 16 of module M00375.

Glycolysis (Embden-Meyerhof pathway), glucose => pyruvate (module M00001, partly present):
Step 1: alpha-D-Glucose => alpha-D-Glucose 6-phosphate. Reaction R01786 or R02189 or R09085. No gene is listed for this step.
Step 2: alpha-D-Glucose 6-phosphate <=> D-Fructose 6-phosphate (R13199, EC 5.3.1.9). Catalysed by glucose/mannose-6-phosphate isomerase: STK_22450.
Step 3: D-Fructose 6-phosphate => D-Fructose 1,6-bisphosphate. Reaction R00756 or R05805. No gene is listed for this step.
Step 4: D-Fructose 1,6-bisphosphate <=> Glycerone phosphate + D-Glyceraldehyde 3-phosphate (R01068, EC 4.1.2.13). Catalysed by fructose 1,6-bisphosphate aldolase/phosphatase: fbp (STK_03180); fructose-bisphosphate aldolase, class I: fba (STK_23500).
Step 5: Glycerone phosphate <=> D-Glyceraldehyde 3-phosphate. Reaction R01015 (tpiA), as in step 1 of module M00002.
Step 6: D-Glyceraldehyde 3-phosphate <=> 3-Phospho-D-glyceroyl phosphate. Reaction R01061 (gap), as in step 2 of module M00002. Alternatively: Reaction R01063 (gap), as in step 2 of module M00002.
Step 7: 3-Phospho-D-glyceroyl phosphate <=> 3-Phospho-D-glycerate. Reaction R01512 (pgk), as in step 3 of module M00002.
Step 8: 3-Phospho-D-glycerate <=> 2-Phospho-D-glycerate. Reaction R01518 (STK_21200, apgM), as in step 4 of module M00002.
Step 9: 2-Phospho-D-glycerate <=> Phosphoenolpyruvate. Reaction R00658 (eno), as in step 5 of module M00002.
Step 10: Phosphoenolpyruvate => Pyruvate. Reaction R00200 (pyk), as in step 6 of module M00002.

Formaldehyde assimilation, serine pathway (module M00346, partly present):
Step 1: Glycine => L-Serine. 5,10-Methylenetetrahydrofolate + Glycine + H2O <=> Tetrahydrofolate + L-Serine (R00945, EC 2.1.2.1). Catalysed by glycine hydroxymethyltransferase: glyA (STK_13540).
Step 2: L-Serine => Hydroxypyruvate. Reaction R00588. No gene is listed for this step.
Step 3: Hydroxypyruvate => D-Glycerate. Reaction R01388. No gene is listed for this step.
Step 4: D-Glycerate => 2-Phospho-D-glycerate. D-Glycerate + ATP <=> 2-Phospho-D-glycerate + ADP (R08572, EC 2.7.1.165). Catalysed by glycerate 2-kinase: STK_20370.
Step 5: 2-Phospho-D-glycerate <=> Phosphoenolpyruvate. Reaction R00658 (eno), as in step 5 of module M00002.
Step 6: Phosphoenolpyruvate => Oxaloacetate. Reaction R00345 (ppc), as in step 3 of module M00374.
Step 7: Oxaloacetate <=> (S)-Malate. Reaction R00342 (mdh), as in step 10 of module M00009.
Step 8: (S)-Malate => L-Malyl-CoA. Reaction R01256. No gene is listed for this step.
Step 9: L-Malyl-CoA <=> Glyoxylate. Reaction R00473. No gene is listed for this step.
Step 10: Glyoxylate => Glycine. Reaction R00588. No gene is listed for this step.

Pentose phosphate pathway, non-oxidative phase, fructose-6P => ribose-5P (module M00007, partly present):
Step 1: D-Fructose 6-phosphate + D-Glyceraldehyde 3-phosphate <=> D-Erythrose 4-phosphate + D-Xylulose 5-phosphate (R01067, EC 2.2.1.1). Catalysed by transketolase: STK_22680, STK_22690.
Step 2: D-Erythrose 4-phosphate + D-Fructose 6-phosphate <=> Sedoheptulose 7-phosphate + D-Glyceraldehyde 3-phosphate. Reaction R08575. No gene is listed for this step.
Step 3: Sedoheptulose 7-phosphate + D-Glyceraldehyde 3-phosphate <=> D-Ribose 5-phosphate + D-Xylulose 5-phosphate (R01641, EC 2.2.1.1). Catalysed by transketolase: STK_22680, STK_22690.
Step 4: D-Xylulose 5-phosphate <=> D-Ribulose 5-phosphate. Reaction R01529. No gene is listed for this step.
Step 5: D-Ribulose 5-phosphate <=> D-Ribose 5-phosphate. Reaction R01056 (rpiA), as in step 3 of module M00580.

Further reactions:
* (R)-3-Hydroxybutanoyl-CoA <=> Crotonoyl-CoA. (R)-3-Hydroxybutanoyl-CoA <=> Crotonoyl-CoA + H2O (R03027, EC 4.2.1.55). Catalysed by 3-hydroxybutyryl-CoA dehydratase: STK_00860.
* (2S)-Ethylmalonyl-CoA <=> (2R)-Ethylmalonyl-CoA (R09979, EC 5.1.99.1). Catalysed by methylmalonyl-CoA/ethylmalonyl-CoA epimerase: STK_05540.
* D-Fructose 1,6-bisphosphate => D-Fructose 6-phosphate. D-Fructose 1,6-bisphosphate + H2O <=> D-Fructose 6-phosphate + Orthophosphate (R00762, EC 3.1.3.11). Catalysed by fructose 1,6-bisphosphate aldolase/phosphatase: fbp.
* D-Erythrose 4-phosphate + Glycerone phosphate => Sedoheptulose 1,7-bisphosphate. Sedoheptulose 1,7-bisphosphate <=> Glycerone phosphate + D-Erythrose 4-phosphate (R01829, EC 4.1.2.13). Catalysed by fructose-bisphosphate aldolase, class I: fba.
* (S)-Malate <=> Pyruvate. (S)-Malate + NAD+ <=> Pyruvate + CO2 + NADH + H+ (R00214, EC 1.1.1.38). Catalysed by malate dehydrogenase (oxaloacetate-decarboxylating): STK_01140, STK_02780.
* Coenzyme M 7-mercaptoheptanoylthreonine-phosphate heterodisulfide => Coenzyme B + Coenzyme M. Coenzyme B + Coenzyme M + 2 Oxidized ferredoxin <=> Coenzyme M 7-mercaptoheptanoylthreonine-phosphate heterodisulfide + 2 Reduced ferredoxin + 2 H+ (R11931, EC 1.8.7.3). Catalysed by heterodisulfide reductase subunit A2: STK_18730; heterodisulfide reductase subunit B2: STK_18700, STK_18740; heterodisulfide reductase subunit C2: STK_18710, STK_18750.
* Coenzyme M 7-mercaptoheptanoylthreonine-phosphate heterodisulfide => Coenzyme B + Coenzyme M. Coenzyme B + Coenzyme M + 2 Coenzyme F420 + 2 Reduced ferredoxin + 2 H+ <=> Coenzyme M 7-mercaptoheptanoylthreonine-phosphate heterodisulfide + 2 Reduced coenzyme F420 + 2 Oxidized ferredoxin (R11928, EC 1.8.98.4). Catalysed by heterodisulfide reductase subunit A2: STK_18730; heterodisulfide reductase subunit B2: STK_18700, STK_18740; heterodisulfide reductase subunit C2: STK_18710, STK_18750.
* Coenzyme M 7-mercaptoheptanoylthreonine-phosphate heterodisulfide => Coenzyme B + Coenzyme M. Coenzyme B + Coenzyme M + 2 Reduced ferredoxin + 2 H+ <=> Coenzyme M 7-mercaptoheptanoylthreonine-phosphate heterodisulfide + 2 Oxidized ferredoxin + 2 Hydrogen (R11943, EC 1.8.98.5). Catalysed by heterodisulfide reductase subunit A2: STK_18730; heterodisulfide reductase subunit B2: STK_18700, STK_18740; heterodisulfide reductase subunit C2: STK_18710, STK_18750.
* Coenzyme M 7-mercaptoheptanoylthreonine-phosphate heterodisulfide => Coenzyme B + Coenzyme M. Coenzyme B + Coenzyme M + 2 Reduced ferredoxin + 2 CO2 + 2 H+ <=> Coenzyme M 7-mercaptoheptanoylthreonine-phosphate heterodisulfide + 2 Oxidized ferredoxin + 2 Formate (R11944, EC 1.8.98.6). Catalysed by heterodisulfide reductase subunit A2: STK_18730; heterodisulfide reductase subunit B2: STK_18700, STK_18740; heterodisulfide reductase subunit C2: STK_18710, STK_18750.
* Acetate => Acetyl-CoA. ATP + Acetate + CoA <=> AMP + Diphosphate + Acetyl-CoA (R00235, EC 6.2.1.1). Catalysed by acetyl-CoA synthetase: acsA (STK_00500), STK_07300, STK_11900, STK_17960, STK_18030, STK_20190, STK_21390, STK_25750.
* 3-Oxopropanoate => Acetyl-CoA. 3-Oxopropanoate + CoA + NAD+ <=> Acetyl-CoA + CO2 + NADH + H+ (R00705, EC 1.2.1.18, 1.2.1.27). Catalysed by malonate-semialdehyde dehydrogenase (acetylating) / methylmalonate-semialdehyde dehydrogenase: mmsA (STK_11160).
* 3-Oxopropanoate => Acetyl-CoA. 3-Oxopropanoate + CoA + NADP+ <=> Acetyl-CoA + CO2 + NADPH + H+ (R00706, EC 1.2.1.18). Catalysed by malonate-semialdehyde dehydrogenase (acetylating) / methylmalonate-semialdehyde dehydrogenase: mmsA.
* 3-Phospho-D-glycerate => 3-Phosphonooxypyruvate. 3-Phospho-D-glycerate + NAD+ <=> 3-Phosphonooxypyruvate + NADH + H+ (R01513, EC 1.1.1.95). Catalysed by D-3-phosphoglycerate dehydrogenase / 2-oxoglutarate reductase: serA (STK_12180).
* D-Ribose 5-phosphate <=> 5-Phospho-alpha-D-ribose 1-diphosphate. ATP + D-Ribose 5-phosphate <=> AMP + 5-Phospho-alpha-D-ribose 1-diphosphate (R01049, EC 2.7.6.1). Catalysed by ribose-phosphate pyrophosphokinase: prs (STK_09460).
* 2-Oxoglutarate <=> L-Glutamate. L-Glutamate + NADP+ + H2O <=> 2-Oxoglutarate + Ammonia + NADPH + H+ (R00248, EC 1.4.1.3). Catalysed by glutamate dehydrogenase (NAD(P)+): gdh (STK_22410).
* Pyruvate => Acetyl-CoA. Pyruvate + CoA + NAD+ <=> Acetyl-CoA + CO2 + NADH + H+ (R00209, EC 1.2.1.104). Catalysed by dihydrolipoyl dehydrogenase: lpdA.
* (S)-3-Hydroxybutanoyl-CoA <=> Acetoacetyl-CoA. (S)-3-Hydroxybutanoyl-CoA + NADP+ <=> Acetoacetyl-CoA + NADPH + H+ (R01976, EC 1.1.1.157). Catalysed by 3-hydroxybutyryl-CoA dehydrogenase: STK_24130.
* 2-Oxoglutarate => Succinyl-CoA. 2-Oxoglutarate + CoA + NAD+ <=> Succinyl-CoA + CO2 + NADH + H+ (R08549, EC 1.2.1.105). Catalysed by dihydrolipoyl dehydrogenase: lpdA.
* alpha-D-Glucose 6-phosphate <=> beta-D-Fructose 6-phosphate (R02740, EC 5.3.1.9). Catalysed by glucose/mannose-6-phosphate isomerase: STK_22450.
* L-Serine => Ammonia + Pyruvate. L-Serine <=> Pyruvate + Ammonia (R00220, EC 4.3.1.19). Catalysed by threonine dehydratase: tdcB (STK_02950).
* Formate => CO2. Formate + NAD+ <=> H+ + CO2 + NADH (R00519, EC 1.17.1.9). Catalysed by formate dehydrogenase major subunit: STK_00810, STK_03480.
* D-Glucose + NADP+ <=> D-Glucono-1,5-lactone + NADPH + H+ (R07147, EC 1.1.1.359). Catalysed by aldose 1-dehydrogenase [NAD(P)+]: gdh (STK_17040).

Modules complete in this genome:
* Non-phosphorylative Entner-Doudoroff pathway, gluconate/galactonate => glycerate (M00309)
* Citrate cycle, first carbon oxidation, oxaloacetate => 2-oxoglutarate (M00010)
* Citrate cycle, second carbon oxidation, 2-oxoglutarate => oxaloacetate (M00011)
* Glycolysis, core module involving three-carbon compounds (M00002)
* PRPP biosynthesis, ribose-5P => PRPP (M00005)
* Hydroxypropionate-hydroxybutylate cycle (M00375)
* Citrate cycle (TCA cycle, Krebs cycle) (M00009)
* Propanoyl-CoA metabolism, propanoyl-CoA => succinyl-CoA (M00741)
* Glycine cleavage system (M00621)
* Semi-phosphorylative Entner-Doudoroff pathway, gluconate/galactonate => glycerate-3P (M00633)
* Pentose phosphate pathway, archaea, fructose-6P => ribose-5P (M00580)
* CAM (Crassulacean acid metabolism), dark (M00168)
* Pyruvate oxidation, pyruvate => acetyl-CoA (M00307)
* Methylcitrate cycle (M00982)
